P3_C5 (Mvgnu/glyclact): Citric Acid Cycle
Organism: an organism or community that the file does not name
11 reactions and 17 genes.
The model file names no subsystems; reactions are grouped by the subsystem or pathway that their identifiers have in BiGG, VMH, KEGG or MetaCyc, so a group may be only a fragment of its pathway.

1. Fumarate reductase
   Fumarate + Menaquinol 8 => Menaquinone 8 + Succinate  (cytosol)
   Genes: BDJHCADA_04425

2. Succinyl-CoA synthetase (ADP-forming), EC 6.2.1.5
   ATP + CoA + Succinate <=> ADP + Phosphate + Succinyl-CoA  (cytosol)
   Genes: BDJHCADA_01530 or (BDJHCADA_01530 and BDJHCADA_01531)

3. Fumarase, EC 4.2.1.2
   Fumarate + H2O <=> L-Malate  (cytosol)
   Genes: BDJHCADA_03172

4. Malate dehydrogenase, EC 1.1.1.299, 1.1.1.37
   L-Malate + NAD+ <=> H+ + NADH + Oxaloacetate  (cytosol)
   Genes: BDJHCADA_00567 or BDJHCADA_03161 or BDJHCADA_05761

5. Citrate synthase, EC 2.3.3.1, 2.3.3.16, 2.3.3.3
   Acetyl-CoA + H2O + Oxaloacetate => Citrate + CoA + H+  (cytosol)
   Genes: BDJHCADA_03159

6. Aconitate hydratase, EC 4.2.1.3
   Citrate <=> Isocitrate  (cytosol)
   Genes: BDJHCADA_05109

7. Aconitase (half-reaction B, Isocitrate hydro-lyase), EC 4.2.1.3
   Cis-Aconitate + H2O <=> Isocitrate  (cytosol)
   Genes: BDJHCADA_05109

8. Isocitrate dehydrogenase (NADP), EC 1.1.1.42
   Isocitrate + NADP+ <=> 2-Oxoglutarate + CO2 + NADPH  (cytosol)
   Genes: BDJHCADA_03160

9. 2-Oxogluterate dehydrogenase, EC 1.2.1.52, 1.2.4.2, 1.8.1.4, 2.3.1.61
   2-Oxoglutarate + CoA + NAD+ => CO2 + NADH + Succinyl-CoA  (cytosol)
   Genes: BDJHCADA_04597 or (BDJHCADA_00654 and BDJHCADA_05293 and BDJHCADA_05294)

10. Aconitase (half-reaction A, Citrate hydro-lyase), EC 4.2.1.3
   Citrate <=> Cis-Aconitate + H2O  (cytosol)
   Genes: BDJHCADA_05109

11. Succinate dehydrogenase, EC 1.3.5.1
   FADH2 + Fumarate => FAD + Succinate  (cytosol)
   Genes: BDJHCADA_04811 and BDJHCADA_04812 and BDJHCADA_04813

Genes: BDJHCADA_05109, BDJHCADA_04597, BDJHCADA_00654, BDJHCADA_05293, BDJHCADA_05294, BDJHCADA_03159, BDJHCADA_04425, BDJHCADA_03172, BDJHCADA_03160, BDJHCADA_00567, BDJHCADA_03161, BDJHCADA_05761, BDJHCADA_04811, BDJHCADA_04812, BDJHCADA_04813, BDJHCADA_01530, BDJHCADA_01531